Vitamin B2 metabolism in Lactobacillus casei casei BL23
Subsystem of AGORA2 Lactobacillus casei casei BL23, a genome-scale metabolic model of Lactobacillus casei casei BL23, version 2.01. It holds 5 reactions and 5 genes.
Reactions are grouped by the subsystem they have in other AGORA2 strains.

1. Ferroxidase, EC 1.16.3.1
   4 Fe2+ + 4 H+ + O2 => 4 Fe3+ + 2 H2O  (cytoplasm)
   Genes: 543734.4.peg.60

2. GTP diphosphokinase, EC 2.7.6.5
   ATP + GTP => AMP + Guanosine 3-diphosphate 5-triphosphate + H+  (cytoplasm)
   Genes: 543734.4.peg.1661 or 543734.4.peg.937

3. Riboflavin Kinase, EC 2.7.1.26
   ATP + Riboflavin => ADP + FMN + H+  (cytoplasm)
   Genes: 543734.4.1689_19_17.peg

4. FMN Adenylyltransferase, EC 2.7.7.2
   ATP + FMN + H+ => FAD + Diphosphate  (cytoplasm)
   Genes: 543734.4.1689_19_17.peg

5. FMN reductase, EC 1.5.1.29
   FMN + H+ + NADPH => Reduced FMN + NADP+  (cytoplasm)
   Genes: 543734.4.peg.1987

Genes: 543734.4.peg.60, 543734.4.1689_19_17.peg, 543734.4.peg.1987, 543734.4.peg.1661, 543734.4.peg.937